# Cardiolipin Biosynthesis CL(i-13:0/a-25:0/i-24:0/i-20:0)[rac] (SMP0428258)

Organism: Mus musculus
Category: Metabolite Pathway / Metabolic

## Description
Cardiolipin (CL) is an important component of the inner mitochondrial membrane where it constitutes about 20% of the total lipid composition. It is essential for the optimal function of numerous enzymes that are involved in mitochondrial energy metabolism (Wikipedia). Cardiolipin biosynthesis occurs mainly in the mitochondria, but there also exists an alternative synthesis route for CDP-diacylglycerol that takes place in the endoplasmic reticulum. This second route may supplement this pathway. All membrane-localized enzymes are coloured dark green in the image. First, dihydroxyacetone phosphate (or glycerone phosphate) from glycolysis is used by the cytosolic enzyme glycerol-3-phosphate dehydrogenase [NAD(+)] to synthesize sn-glycerol 3-phosphate. Second, the mitochondrial outer membrane enzyme glycerol-3-phosphate acyltransferase esterifies an acyl-group to the sn-1 position of sn-glycerol 3-phosphate to form 1-acyl-sn-glycerol 3-phosphate (lysophosphatidic acid or LPA). Third, the enzyme 1-acyl-sn-glycerol-3-phosphate acyltransferase converts LPA into phosphatidic acid (PA or 1,2-diacyl-sn-glycerol 3-phosphate) by esterifying an acyl-group to the sn-2 position of the glycerol backbone. PA is then transferred to the inner mitochondrial membrane to continue cardiolipin synthesis. Fourth, magnesium-dependent phosphatidate cytidylyltransferase catalyzes the conversion of PA into CDP-diacylglycerol. Fifth, CDP-diacylglycerol--glycerol-3-phosphate 3-phosphatidyltransferase synthesizes phosphatidylglycerophosphate (PGP). Sixth, phosphatidylglycerophosphatase and protein-tyrosine phosphatase dephosphorylates PGP to form phosphatidylglycerol (PG). Last, cardiolipin synthase catalyzes the synthesis of cardiolipin by transferring a phosphatidyl group from a second CDP-diacylglycerol to PG. It requires a divalent metal cation cofactor.

## References
PMID 3027100, PMID 3755721, PMID 3015943, PMID 1721057, PMID 16682971, PMID 16141072